AGORA2 Streptococcus pneumoniae GA14688: Methionine and cysteine metabolism
Organism: Streptococcus pneumoniae GA14688
20 reactions and 21 genes.

1. Methyltransferase, EC 2.1.1.-
   5 Methyltetrahydropteroyltri L glutamate + S-Adenosyl-L-homocysteine + proton ⇌ S-Adenosyl-L-methionine + Tetrahydropteroyltri L glutamate  (cytosol)
   Genes: CN70_RS06030
   MetaNetX MNXR29256

2. S-adenosylhomocysteine nucleosidase reversible, EC 3.2.2.9
   S-Adenosyl-L-homocysteine + Water ⇌ Adenine + S-Ribosyl-L-homocysteine  (cytosol)
   Genes: CN70_RS08000 and CN70_RS08000
   MetaNetX MNXR579

3. S-ribosylhomocysteine cleavage enzyme, EC 4.4.1.21
   S-Ribosyl-L-homocysteine → 4,5-dihydroxy-2,3-pentanedione + L-homocysteine  (cytosol)
   Genes: CN70_RS04930
   MetaNetX MNXR4623

4. O-Acetyl-L-homoserine acetate-lyase, EC 2.5.1.49
   O-Acetyl-L-homoserine + Reduced thioredoxin + thiosulfate(2-) ⇌ Acetate + proton + L-homocysteine + Sulfite + Oxidized thioredoxin  (cytosol)
   Genes: CN70_RS15085
   MetaNetX MNXR93985

5. cysteine synthase (Thiosulfate), EC 2.5.1.47
   O-Acetyl-L-serine + Reduced thioredoxin + thiosulfate(2-) ⇌ Acetate + L-cysteine + proton + Sulfite + Oxidized thioredoxin  (cytosol)
   Genes: CN70_RS14000
   MetaNetX MNXR82091

6. Cysteine Desulfhydrase, EC 4.4.1.1
   L-cysteine + Water → Hydrogen sulfide + Ammonium + Pyruvate  (cytosol)
   Genes: CN70_RS06390
   MetaNetX MNXR82085

7. O-acetylhomoserine (thiol)-lyase, EC 2.5.1.49
   O-Acetyl-L-homoserine + Hydrogen sulfide → Acetate + proton + L-homocysteine  (cytosol)
   Genes: 760777.3.1171.peg or 760777.3.1172.peg
   MetaNetX MNXR30666

8. Cystathionine Beta-Synthase, EC 4.2.1.22
   L-homocysteine + L-serine → L-cystathionine + Water  (cytosol)
   Genes: 760777.3.2167_5.peg
   Rhea 10115; KEGG R01290; MetaNetX MNXR97019

9. cystathionine b-lyase, EC 4.4.1.8
   L-cystathionine + Water → L-homocysteine + Ammonium + Pyruvate  (cytosol)
   Genes: 760777.3.632_18.peg
   MetaNetX MNXR93712

10. 5 methyltetrahydropteroyltriglutamate homocysteine S methyltransferase, EC 2.1.1.14
   5 Methyltetrahydropteroyltri L glutamate + L-homocysteine → L-methionine + Tetrahydropteroyltri L glutamate  (cytosol)
   Genes: 760777.3.557_18.peg
   MetaNetX MNXR7613

11. Methionine Adenosyltransferase, EC 2.5.1.6
   ATP + Water + L-methionine → S-Adenosyl-L-methionine + hydrogenphosphate + Diphosphate  (cytosol)
   Genes: CN70_RS06885
   Rhea 21083; KEGG R00177; MetaNetX MNXR101407

12. L-methionine-S-oxide reductase, reversible, EC 1.8.4.13, 1.8.4.14
   L-Methionine Sulfoxide + Reduced thioredoxin ⇌ Water + L-methionine + Oxidized thioredoxin  (cytosol)
   Genes: CN70_RS09440 or CN70_RS06325
   MetaNetX MNXR83306

13. O-succinylhomoserine lyase reversible, EC 4.2.99.9
   L-cysteine + O-Succinyl-L-homoserine ⇌ L-cystathionine + proton + Succinate  (cytosol)
   Genes: CN70_RS10165
   MetaNetX MNXR15065

14. cysteine synthase, EC 2.5.1.47
   O-Acetyl-L-serine + Hydrogen sulfide → Acetate + L-cysteine + proton  (cytosol)
   Genes: 760777.3.2167_5.peg
   MetaNetX MNXR30965

15. O-Acetyl-L-homoserine succinate-lyase (adding cysteine), EC 2.5.1.48
   O-Acetyl-L-homoserine + L-cysteine → Acetate + L-cystathionine + proton  (cytosol)
   Genes: 760777.3.1422.peg
   MetaNetX MNXR79604

16. O-succinylhomoserine lyase (H2S), irreversible, EC 4.2.99.9
   Hydrogen sulfide + O-Succinyl-L-homoserine → proton + L-homocysteine + Succinate  (cytosol)
   Genes: CN70_RS15085
   MetaNetX MNXR32404

17. homoserine O-succinyltransferase, EC 2.3.1.46
   L-homoserine + Succinyl-CoA → Coenzyme A + O-Succinyl-L-homoserine  (cytosol)
   Genes: 760777.3.1492.peg
   MetaNetX MNXR3051

18. O-succinylhomoserine lyase (elimination)
   Water + O-Succinyl-L-homoserine → 2-Oxobutanoate + proton + Ammonium + Succinate  (cytosol)
   Genes: CN70_RS10165

19. Serine acetyltransferase (EC 2.3.1.30)
   Acetyl-CoA + L-serine → O-Acetyl-L-serine + Coenzyme A  (cytosol)
   Genes: 760777.3.2048_3.peg or 760777.3.560_1.peg
   MetaNetX MNXR4808

20. L-Serine Ammonia-Lyase Ec:4.3.1.17
   L-serine → Ammonium + Pyruvate  (cytosol)
   Genes: CN70_RS03765 and CN70_RS03770
   MetaNetX MNXR84190

Genes: CN70_RS06030, CN70_RS08000, 760777.3.1171.peg, 760777.3.1172.peg, CN70_RS15085, CN70_RS06390, 760777.3.2167_5.peg, CN70_RS14000, 760777.3.632_18.peg, 760777.3.1492.peg, CN70_RS06885, 760777.3.1422.peg, CN70_RS09440, CN70_RS06325, 760777.3.557_18.peg, CN70_RS04930, 760777.3.2048_3.peg, 760777.3.560_1.peg, CN70_RS10165, CN70_RS03765, CN70_RS03770